Pathway: Pyrimidine metabolism - Streptococcus constellatus subsp. pharyngis C818
KEGG pathway scos00240
Organism: Streptococcus constellatus subsp. pharyngis C818 (Prokaryotes > Bacteria > Bacilli > Streptococcus)
The steps and any description are KEGG's general ones. This genome's genes are matched to them by orthology.
Class: Metabolism > Nucleotide metabolism

Pyrimidine deoxyribonucleotide biosynthesis, UDP => dTTP (module M00938, complete in this genome)
1. UDP => dUDP. dUDP + Thioredoxin disulfide + H2O <=> Thioredoxin + UDP (R02018, EC 1.17.4.1). Catalysed by ribonucleoside-diphosphate reductase alpha chain: nrdE (SCR2_1350); ribonucleoside-diphosphate reductase beta chain: nrdF (SCR2_1352).
2. dUDP <=> dUTP. ATP + dUDP <=> ADP + dUTP (R02331, EC 2.7.4.6). Catalysed by nucleoside-diphosphate kinase: ndk (SCR2_0968).
3. dUTP => dUMP. dUTP + H2O <=> dUMP + Diphosphate (R02100, EC 3.6.1.23). Catalysed by dUTP diphosphatase: dut (SCR2_1704).
4. dUMP => dTMP. dUMP + 5,10-Methylenetetrahydrofolate <=> Dihydrofolate + dTMP (R02101, EC 2.1.1.45). Catalysed by thymidylate synthase: thyA (SCR2_0989).
5. dTMP => dTDP. ATP + dTMP <=> ADP + dTDP (R02094, EC 2.7.4.9). Catalysed by dTMP kinase: tmk (SCR2_0506).
6. dTDP <=> dTTP. ATP + dTDP <=> ADP + dTTP (R02093, EC 2.7.4.6). Catalysed by nucleoside-diphosphate kinase: ndk.

Pyrimidine ribonucleotide biosynthesis, UMP => UDP/UTP,CDP/CTP (module M00052, complete in this genome)
1. UMP <=> UDP. ATP + UMP <=> ADP + UDP (R00158, EC 2.7.4.22). Catalysed by uridylate kinase: pyrH (SCR2_0549).
2. UDP <=> UTP. ATP + UDP <=> ADP + UTP (R00156, EC 2.7.4.6). Catalysed by nucleoside-diphosphate kinase: ndk.
3. UTP => CTP. ATP + UTP + Ammonia <=> ADP + Orthophosphate + CTP (R00571, EC 6.3.4.2). Catalysed by CTP synthase: pyrG (SCR2_1565). Alternatively: ATP + UTP + L-Glutamine + H2O <=> ADP + Orthophosphate + CTP + L-Glutamate (R00573, EC 6.3.4.2). Catalysed by CTP synthase: pyrG.
4. CTP <=> CDP. ATP + CDP <=> ADP + CTP (R00570, EC 2.7.4.6). Catalysed by nucleoside-diphosphate kinase: ndk.

Deoxyribonucleotide biosynthesis, ADP/GDP/CDP/UDP => dATP/dGTP/dCTP/dUTP (module M00053, complete in this genome)
1. ADP => dADP. dADP + Thioredoxin disulfide + H2O <=> Thioredoxin + ADP (R02017, EC 1.17.4.1). Catalysed by ribonucleoside-diphosphate reductase alpha chain: nrdE; ribonucleoside-diphosphate reductase beta chain: nrdF.
2. dADP => dATP. ATP + dADP <=> ADP + dATP (R01137, EC 2.7.4.6). Catalysed by nucleoside-diphosphate kinase: ndk.
3. New starting compound: GDP => dGDP. dGDP + Thioredoxin disulfide + H2O <=> GDP + Thioredoxin (R02019, EC 1.17.4.1). Catalysed by ribonucleoside-diphosphate reductase alpha chain: nrdE; ribonucleoside-diphosphate reductase beta chain: nrdF.
4. dGDP => dGTP. ATP + dGDP <=> ADP + dGTP (R01857, EC 2.7.4.6). Catalysed by nucleoside-diphosphate kinase: ndk.
5. New starting compound: CDP => dCDP. dCDP + Thioredoxin disulfide + H2O <=> Thioredoxin + CDP (R02024, EC 1.17.4.1). Catalysed by ribonucleoside-diphosphate reductase alpha chain: nrdE; ribonucleoside-diphosphate reductase beta chain: nrdF.
6. dCDP <=> dCTP. ATP + dCDP <=> ADP + dCTP (R02326, EC 2.7.4.6). Catalysed by nucleoside-diphosphate kinase: ndk.
7. New starting compound: UDP => dUDP. Reaction R02018 (nrdE, nrdF), as in step 1 of module M00938.
8. dUDP <=> dUTP. Reaction R02331 (ndk), as in step 2 of module M00938.

De novo pyrimidine biosynthesis, glutamine (+ PRPP) => UMP (module M00051, partly present)
1. L-Glutamine => Carbamoyl phosphate. 2 ATP + L-Glutamine + HCO3- + H2O <=> 2 ADP + Orthophosphate + L-Glutamate + Carbamoyl phosphate (R00575, EC 6.3.5.5). Catalysed by carbamoyl-phosphate synthase large subunit: carB (SCR2_0959); carbamoyl-phosphate synthase small subunit: carA (SCR2_0960).
2. Carbamoyl phosphate => N-Carbamoyl-L-aspartate. Carbamoyl phosphate + L-Aspartate <=> Orthophosphate + N-Carbamoyl-L-aspartate (R01397, EC 2.1.3.2). Catalysed by aspartate carbamoyltransferase catalytic subunit: pyrB (SCR2_0961).
3. N-Carbamoyl-L-aspartate <=> (S)-Dihydroorotate. (S)-Dihydroorotate + H2O <=> N-Carbamoyl-L-aspartate (R01993, EC 3.5.2.3). Catalysed by dihydroorotase: pyrC (SCR2_0794).
4. (S)-Dihydroorotate <=> Orotate. (S)-Dihydroorotate + Fumarate <=> Orotate + Succinate (R01867, EC 1.3.98.1). Catalysed by dihydroorotate dehydrogenase (fumarate): pyrDa (SCR2_0244). Alternatively: (S)-Dihydroorotate + NAD+ <=> Orotate + H+ + NADH (R01869, EC 1.3.1.14). Catalysed by dihydroorotate dehydrogenase (NAD+) catalytic subunit: pyrD (SCR2_0760).
5. Orotate + 5-Phospho-alpha-D-ribose 1-diphosphate <=> Orotidine 5'-phosphate. Orotidine 5'-phosphate + Diphosphate <=> Orotate + 5-Phospho-alpha-D-ribose 1-diphosphate (R01870, EC 2.4.2.10). Catalysed by orotate phosphoribosyltransferase: pyrE (SCR2_0763).
6. Orotidine 5'-phosphate => UMP. Orotidine 5'-phosphate <=> UMP + CO2 (R00965, EC 4.1.1.23). Catalysed by orotidine-5'-phosphate decarboxylase: pyrF (SCR2_0761).

Further reactions
* 3-Oxopropanoate => 3-Hydroxypropanoate. 3-Hydroxypropanoate + NADP+ <=> 3-Oxopropanoate + NADPH + H+ (R09289, EC 1.1.1.-). Catalysed by 3-hydroxy acid dehydrogenase / malonic semialdehyde reductase: SCR2_1481.
* Uracil => UMP. UMP + Diphosphate <=> Uracil + 5-Phospho-alpha-D-ribose 1-diphosphate (R00966, EC 2.4.2.9). Catalysed by uracil phosphoribosyltransferase: upp (SCR2_0496); pyrimidine operon attenuation protein / uracil phosphoribosyltransferase: pyrR (SCR2_0963).
* UMP => Uridine. UMP + H2O <=> Uridine + Orthophosphate (R00963, EC 3.1.3.-). Catalysed by pyrimidine 5'-nucleotidase: SCR2_1852.
* Uridine => UMP. ATP + Uridine <=> ADP + UMP (R00964, EC 2.7.1.48). Catalysed by uridine kinase: udk (SCR2_1026).
* Uridine => UMP. UTP + Uridine <=> UDP + UMP (R00967). Catalysed by uridine kinase: udk.
* Uridine => UMP. GTP + Uridine <=> GDP + UMP (R00968, EC 2.7.1.48). Catalysed by uridine kinase: udk.
* Uridine => UMP. ITP + Uridine <=> IDP + UMP (R00970). Catalysed by uridine kinase: udk.
* Uridine <=> Uracil. Uridine + Orthophosphate <=> Uracil + alpha-D-Ribose 1-phosphate (R01876, EC 2.4.2.2). Catalysed by pyrimidine-nucleoside phosphorylase: pdp (SCR2_0932).
* Uridine => UMP. dGTP + Uridine <=> dGDP + UMP (R01880). Catalysed by uridine kinase: udk.
* Uridine => UMP. dTTP + Uridine <=> dTDP + UMP (R02097). Catalysed by uridine kinase: udk.
* Uridine => UMP. dCTP + Uridine <=> dCDP + UMP (R02327). Catalysed by uridine kinase: udk.
* Uridine => UMP. dUTP + Uridine <=> dUDP + UMP (R02332). Catalysed by uridine kinase: udk.
* dUMP => dUDP. ATP + dUMP <=> ADP + dUDP (R02098, EC 2.7.4.9). Catalysed by dTMP kinase: tmk.
* dUMP => Deoxyuridine. dUMP + H2O <=> Deoxyuridine + Orthophosphate (R02102, EC 3.1.3.-). Catalysed by pyrimidine 5'-nucleotidase: SCR2_1852.
* Deoxyuridine => dUMP. ATP + Deoxyuridine <=> ADP + dUMP (R02099, EC 2.7.1.21). Catalysed by thymidine kinase: tdk (SCR2_0841).
* Deoxyuridine <=> Uracil. Deoxyuridine + Orthophosphate <=> Uracil + 2-Deoxy-D-ribose 1-phosphate (R02484, EC 2.4.2.2). Catalysed by pyrimidine-nucleoside phosphorylase: pdp.
* dTMP => Thymidine. dTMP + H2O <=> Thymidine + Orthophosphate (R01569, EC 3.1.3.-). Catalysed by pyrimidine 5'-nucleotidase: SCR2_1852.
* Thymidine => dTMP. ATP + Thymidine <=> ADP + dTMP (R01567, EC 2.7.1.21). Catalysed by thymidine kinase: tdk.
* Thymidine <=> Thymine + 2-Deoxy-D-ribose 1-phosphate. Thymidine + Orthophosphate <=> Thymine + 2-Deoxy-D-ribose 1-phosphate (R01570, EC 2.4.2.2). Catalysed by pyrimidine-nucleoside phosphorylase: pdp.
* UTP => dUTP. UTP + Formate <=> dUTP + CO2 + H2O (R11635, EC 1.1.98.6). Catalysed by ribonucleoside-triphosphate reductase (formate): nrdD (SCR2_1784).
* Cytosine <=> Cytidine. Cytidine + Orthophosphate <=> Cytosine + alpha-D-Ribose 1-phosphate (R02296, EC 2.4.2.2). Catalysed by pyrimidine-nucleoside phosphorylase: pdp.
* Cytidine => CMP. ATP + Cytidine <=> ADP + CMP (R00513, EC 2.7.1.48). Catalysed by uridine kinase: udk.
* CMP => Cytidine. CMP + H2O <=> Cytidine + Orthophosphate (R00511, EC 3.1.3.-). Catalysed by pyrimidine 5'-nucleotidase: SCR2_1852.
* Cytidine => CMP. UTP + Cytidine <=> UDP + CMP (R00516). Catalysed by uridine kinase: udk.
* CMP <=> CDP. ATP + CMP <=> ADP + CDP (R00512, EC 2.7.4.25). Catalysed by CMP/dCMP kinase: cmk (SCR2_1032).
* dCMP => dUMP. dCMP + H2O <=> dUMP + Ammonia (R01663, EC 3.5.4.12). Catalysed by dCMP deaminase: SCR2_0906.
* dCMP => Deoxycytidine. dCMP + H2O <=> Deoxycytidine + Orthophosphate (R01664, EC 3.1.3.-). Catalysed by pyrimidine 5'-nucleotidase: SCR2_1852.
* dCMP <=> dCDP. ATP + dCMP <=> ADP + dCDP (R01665, EC 2.7.4.25). Catalysed by CMP/dCMP kinase: cmk.
* 2'-Deoxy-5-hydroxymethylcytidine-5'-diphosphate => 2'-Deoxy-5-hydroxymethylcytidine-5'-triphosphate. 2'-Deoxy-5-hydroxymethylcytidine-5'-diphosphate + ATP <=> 2'-Deoxy-5-hydroxymethylcytidine-5'-triphosphate + ADP (R00139, EC 2.7.4.6). Catalysed by nucleoside-diphosphate kinase: ndk.
* Deoxycytidine => Deoxyuridine. Deoxycytidine + H2O <=> Deoxyuridine + Ammonia (R02485, EC 3.5.4.5). Catalysed by cytidine deaminase: cdd (SCR2_0930).
* Cytidine => CMP. GTP + Cytidine <=> GDP + CMP (R00517, EC 2.7.1.48). Catalysed by uridine kinase: udk.
* Cytidine => CMP. dATP + Cytidine <=> dADP + CMP (R01548). Catalysed by uridine kinase: udk.
* Cytidine => Uridine. Cytidine + H2O <=> Uridine + Ammonia (R01878, EC 3.5.4.5). Catalysed by cytidine deaminase: cdd.
* Cytidine => CMP. dGTP + Cytidine <=> dGDP + CMP (R02091). Catalysed by uridine kinase: udk.
* Cytidine => CMP. dCTP + Cytidine <=> dCDP + CMP (R02371). Catalysed by uridine kinase: udk.
* Cytidine => CMP. dUTP + Cytidine <=> dUDP + CMP (R02372). Catalysed by uridine kinase: udk.
* CTP => dCTP. CTP + Formate <=> dCTP + CO2 + H2O (R11636, EC 1.1.98.6). Catalysed by ribonucleoside-triphosphate reductase (formate): nrdD.

Modules complete in this genome
* Pyrimidine ribonucleotide biosynthesis, UMP => UDP/UTP,CDP/CTP (M00052)
* Deoxyribonucleotide biosynthesis, ADP/GDP/CDP/UDP => dATP/dGTP/dCTP/dUTP (M00053)
* Pyrimidine deoxyribonucleotide biosynthesis, UDP => dTTP (M00938)
